Geraniol degradation in Acidaminococcus fermentans (strain ATCC 25085 / DSM 20731 / VR4)
Subsystem of Path2Models BMID000000141191, a genome-scale metabolic model of Acidaminococcus fermentans (strain ATCC 25085 / DSM 20731 / VR4). It holds 1 reaction and 1 gene.
The model assigns no subsystems; reactions are grouped by the KEGG pathway of their KEGG reaction, so a group may be only a fragment of its pathway. Arrows are two-way because the pipeline did not curate directions.

- FADH2 + (2E)-5-methylhexa-2,4-dienoyl-CoA ⇌ 5-methylhex-4-enoyl-CoA + FAD in the intracellular. R08092 (EC 1.3.99.-), encoded by ACFER_RS07520.